Metabolic pathways - Meriones unguiculatus (Mongolian gerbil) (part 2 of 15)
KEGG pathway mun01100
Organism: Meriones unguiculatus (Mongolian gerbil) (Eukaryotes > Animals > Mammals > Rodents)
The steps and any description are KEGG's general ones. This genome's genes are matched to them by orthology.

## Cholesterol biosynthesis, FPP => cholesterol (module M00101, complete in this genome)
16. 7-Dehydrocholesterol <=> Cholesterol. Cholesterol + NAD+ <=> 7-Dehydrocholesterol + NADH + H+ (R01451, EC 1.3.1.21). Catalysed by 7-dehydrocholesterol reductase: Dhcr7 (110546825). Alternatively: Cholesterol + NADP+ <=> 7-Dehydrocholesterol + NADPH + H+ (R01456, EC 1.3.1.21). Catalysed by 7-dehydrocholesterol reductase: Dhcr7.

## N-glycan precursor biosynthesis (module M00055, complete in this genome)
1. Dolichyl phosphate <=> N-Acetyl-D-glucosaminyldiphosphodolichol. UDP-N-acetyl-alpha-D-glucosamine + Dolichyl phosphate <=> UMP + N-Acetyl-D-glucosaminyldiphosphodolichol (R05969, EC 2.7.8.15). Catalysed by UDP-N-acetylglucosamine--dolichyl-phosphate N-acetylglucosaminephosphotransferase: Dpagt1 (110562591).
2. N-Acetyl-D-glucosaminyldiphosphodolichol <=> N,N'-Chitobiosyldiphosphodolichol. UDP-N-acetyl-D-glucosamine + N-Acetyl-D-glucosaminyldiphosphodolichol <=> UDP + N,N'-Chitobiosyldiphosphodolichol (R05970, EC 2.4.1.141). Catalysed by beta-1,4-N-acetylglucosaminyltransferase: 110540357, 110544551, 110550431; beta-1,4-N-acetylglucosaminyltransferase: Alg14 (110552857).
3. N,N'-Chitobiosyldiphosphodolichol <=> (GlcNAc)2 (Man)1 (PP-Dol)1. GDP-D-mannose + N,N'-Chitobiosyldiphosphodolichol <=> GDP + G00003 (R05972, EC 2.4.1.142). Catalysed by beta-1,4-mannosyltransferase: Alg1 (110548788).
4. (GlcNAc)2 (Man)1 (PP-Dol)1 <=> (GlcNAc)2 (Man)2 (PP-Dol)1. GDP-D-mannose + G00003 <=> GDP + G00004 (R05973, EC 2.4.1.132). Catalysed by alpha-1,3/alpha-1,6-mannosyltransferase: Alg2 (110556434).
5. (GlcNAc)2 (Man)2 (PP-Dol)1 <=> (GlcNAc)2 (Man)3 (PP-Dol)1. GDP-D-mannose + G00004 <=> GDP + G00005 (R06238, EC 2.4.1.257). Catalysed by alpha-1,3/alpha-1,6-mannosyltransferase: Alg2.
6. (GlcNAc)2 (Man)3 (PP-Dol)1 <=> (GlcNAc)2 (Man)4 (PP-Dol)1. G00005 + GDP-D-mannose <=> G10526 + GDP (R06127, EC 2.4.1.131). Catalysed by alpha-1,2-mannosyltransferase: Alg11 (110563880).
7. (GlcNAc)2 (Man)4 (PP-Dol)1 <=> (GlcNAc)2 (Man)5 (PP-Dol)1. G10526 + GDP-D-mannose <=> G00006 + GDP (R06128, EC 2.4.1.131). Catalysed by alpha-1,2-mannosyltransferase: Alg11.
8. (GlcNAc)2 (Man)5 (PP-Dol)1 <=> (GlcNAc)2 (Man)6 (PP-Dol)1. Dolichyl phosphate D-mannose + G00006 <=> Dolichyl phosphate + G10595 (R06258, EC 2.4.1.258). Catalysed by alpha-1,3-mannosyltransferase: Alg3 (110549394).
9. (GlcNAc)2 (Man)6 (PP-Dol)1 <=> (GlcNAc)2 (Man)7 (PP-Dol)1. Dolichyl phosphate D-mannose + G10595 <=> Dolichyl phosphate + G10596 (R06259, EC 2.4.1.259). Catalysed by alpha-1,2-mannosyltransferase: Alg9 (110562004).
10. (GlcNAc)2 (Man)7 (PP-Dol)1 <=> (GlcNAc)2 (Man)8 (PP-Dol)1. Dolichyl phosphate D-mannose + G10596 <=> Dolichyl phosphate + G10597 (R06260, EC 2.4.1.260). Catalysed by alpha-1,6-mannosyltransferase: Alg12 (110549675).
11. (GlcNAc)2 (Man)8 (PP-Dol)1 <=> (GlcNAc)2 (Man)9 (PP-Dol)1. Dolichyl phosphate D-mannose + G10597 <=> Dolichyl phosphate + G00007 (R06261, EC 2.4.1.261). Catalysed by alpha-1,2-mannosyltransferase: Alg9.
12. From the substrate of step 1: Dolichyl phosphate <=> Dolichyl beta-D-glucosyl phosphate. UDP-glucose + Dolichyl phosphate <=> UDP + Dolichyl beta-D-glucosyl phosphate (R01005, EC 2.4.1.117). Catalysed by dolichyl-phosphate beta-glucosyltransferase: Alg5 (110554920).
13. Dolichyl beta-D-glucosyl phosphate + (GlcNAc)2 (Man)9 (PP-Dol)1 <=> (Glc)1 (GlcNAc)2 (Man)9 (PP-Dol)1. Dolichyl D-glucosyl phosphate + G00007 <=> Dolichyl phosphate + G10598 (R06262, EC 2.4.1.267). Catalysed by alpha-1,3-glucosyltransferase: Alg6 (110563948).
14. (Glc)1 (GlcNAc)2 (Man)9 (PP-Dol)1 <=> (Glc)2 (GlcNAc)2 (Man)9 (PP-Dol)1. Dolichyl D-glucosyl phosphate + G10598 <=> Dolichyl phosphate + G10599 (R06263, EC 2.4.1.265). Catalysed by alpha-1,3-glucosyltransferase: Alg8 (110547320).
15. (Glc)2 (GlcNAc)2 (Man)9 (PP-Dol)1 <=> (Glc)3 (GlcNAc)2 (Man)9 (PP-Dol)1. Dolichyl D-glucosyl phosphate + G10599 <=> Dolichyl phosphate + G00008 (R06264, EC 2.4.1.256). Catalysed by alpha-1,2-glucosyltransferase: Alg10 (110553681).

## Citrate cycle (TCA cycle, Krebs cycle) (module M00009, complete in this genome)
1. Acetyl-CoA + Oxaloacetate <=> Citrate. Citrate + CoA <=> Acetyl-CoA + H2O + Oxaloacetate (R00351, EC 2.3.3.1). Catalysed by citrate synthase: 110552376, Cs (110559393), 110566122.
2. Citrate <=> Isocitrate. Citrate <=> cis-Aconitate + H2O (R01325, EC 4.2.1.3). Catalysed by aconitate hydratase: Aco1 (110540316), Aco2 (110554114). Then: Isocitrate <=> cis-Aconitate + H2O (R01900, EC 4.2.1.3). Catalysed by aconitate hydratase: Aco1, Aco2. Alternatively: Citrate <=> Isocitrate (R01324, EC 4.2.1.3). Catalysed by aconitate hydratase: Aco1, Aco2.
3. Isocitrate <=> 2-Oxoglutarate. Isocitrate + NADP+ <=> Oxalosuccinate + NADPH + H+ (R01899, EC 1.1.1.42). Catalysed by isocitrate dehydrogenase: Idh2 (110558679), Idh1 (110563115), 110565063. Then: Oxalosuccinate <=> 2-Oxoglutarate + CO2 (R00268, EC 1.1.1.42). Catalysed by isocitrate dehydrogenase: Idh2, Idh1, 110565063. Alternatively: Isocitrate + NADP+ <=> 2-Oxoglutarate + CO2 + NADPH + H+ (R00267, EC 1.1.1.42). Catalysed by isocitrate dehydrogenase: Idh2, Idh1, 110565063. Alternatively: Isocitrate + NAD+ <=> 2-Oxoglutarate + CO2 + NADH + H+ (R00709, EC 1.1.1.41). Catalysed by isocitrate dehydrogenase (NAD+): Idh3a (110552063), Idh3b (110553280), Idh3g (110560444), 110563435.
4. 2-Oxoglutarate + Enzyme N6-(lipoyl)lysine => [Dihydrolipoyllysine-residue succinyltransferase] S-succinyldihydrolipoyllysine. 2-Oxoglutarate + Thiamin diphosphate <=> 3-Carboxy-1-hydroxypropyl-ThPP + CO2 (R00621, EC 1.2.4.2). Catalysed by 2-oxoglutarate dehydrogenase E1 component: Ogdh (110546092), Ogdhl (110561619). Then: 3-Carboxy-1-hydroxypropyl-ThPP + Enzyme N6-(lipoyl)lysine <=> [Dihydrolipoyllysine-residue succinyltransferase] S-succinyldihydrolipoyllysine + Thiamin diphosphate (R03316, EC 1.2.4.2). Catalysed by 2-oxoglutarate dehydrogenase E1 component: Ogdh, Ogdhl. Alternatively: 2-Oxoglutarate + Enzyme N6-(lipoyl)lysine <=> [Dihydrolipoyllysine-residue succinyltransferase] S-succinyldihydrolipoyllysine + CO2 (R01700, EC 1.2.4.2). Catalysed by 2-oxoglutarate dehydrogenase E1 component: Ogdh, Ogdhl.
5. [Dihydrolipoyllysine-residue succinyltransferase] S-succinyldihydrolipoyllysine => Succinyl-CoA + Enzyme N6-(dihydrolipoyl)lysine. Succinyl-CoA + Enzyme N6-(dihydrolipoyl)lysine <=> CoA + [Dihydrolipoyllysine-residue succinyltransferase] S-succinyldihydrolipoyllysine (R02570, EC 2.3.1.61). Catalysed by 2-oxoglutarate dehydrogenase E2 component (dihydrolipoamide succinyltransferase): Dlst (110546966).
6. Enzyme N6-(dihydrolipoyl)lysine <=> Enzyme N6-(lipoyl)lysine. Enzyme N6-(dihydrolipoyl)lysine + NAD+ <=> Enzyme N6-(lipoyl)lysine + NADH + H+ (R07618, EC 1.8.1.4). Catalysed by dihydrolipoyl dehydrogenase: Dld (110558988).
7. Succinyl-CoA <=> Succinate. GTP + Succinate + CoA <=> GDP + Orthophosphate + Succinyl-CoA (R00432, EC 6.2.1.4). Catalysed by succinyl-CoA synthetase alpha subunit: Suclg1 (110557833); succinyl-CoA synthetase beta subunit: Suclg2 (110548915), Sucla2 (110553594). Alternatively: ITP + Succinate + CoA <=> IDP + Orthophosphate + Succinyl-CoA (R00727, EC 6.2.1.4). Catalysed by succinyl-CoA synthetase alpha subunit: Suclg1; succinyl-CoA synthetase beta subunit: Suclg2, Sucla2.
8. Succinate <=> Fumarate. Quinone + Succinate <=> Hydroquinone + Fumarate (R02164, EC 1.3.5.1). Catalysed by succinate dehydrogenase (ubiquinone) flavoprotein subunit: Sdha (110545371); succinate dehydrogenase (ubiquinone) iron-sulfur subunit: Sdhb (110542105), 110565511; succinate dehydrogenase (ubiquinone) cytochrome b560 subunit: Sdhc (110554447); succinate dehydrogenase (ubiquinone) membrane anchor subunit: Sdhd (110562010).
9. Fumarate <=> (S)-Malate. (S)-Malate <=> Fumarate + H2O (R01082, EC 4.2.1.2). Catalysed by fumarate hydratase, class II: Fh (110565969).
10. (S)-Malate <=> Oxaloacetate. (S)-Malate + NAD+ <=> Oxaloacetate + NADH + H+ (R00342, EC 1.1.1.37). Catalysed by malate dehydrogenase: Mdh1 (110559083); malate dehydrogenase: Mdh2 (110555866).

## Pentose phosphate pathway (Pentose phosphate cycle) (module M00004, complete in this genome)
1. beta-D-Glucose 6-phosphate <=> D-Glucono-1,5-lactone 6-phosphate. beta-D-Glucose 6-phosphate + NADP+ <=> D-Glucono-1,5-lactone 6-phosphate + NADPH + H+ (R02736, EC 1.1.1.363, 1.1.1.49). Catalysed by glucose-6-phosphate 1-dehydrogenase: G6pd (110562527); hexose-6-phosphate dehydrogenase: H6pd (110565586). Alternatively: beta-D-Glucose 6-phosphate + NAD+ <=> D-Glucono-1,5-lactone 6-phosphate + NADH + H+ (R10907, EC 1.1.1.363). Catalysed by glucose-6-phosphate 1-dehydrogenase: G6pd.
2. D-Glucono-1,5-lactone 6-phosphate <=> 6-Phospho-D-gluconate. D-Glucono-1,5-lactone 6-phosphate + H2O <=> 6-Phospho-D-gluconate (R02035, EC 3.1.1.31). Catalysed by 6-phosphogluconolactonase: Pgls (110549190); hexose-6-phosphate dehydrogenase: H6pd.
3. 6-Phospho-D-gluconate <=> D-Ribulose 5-phosphate. 6-Phospho-D-gluconate + NADP+ <=> D-Ribulose 5-phosphate + CO2 + NADPH + H+ (R01528, EC 1.1.1.44). Catalysed by 6-phosphogluconate dehydrogenase: 110545918, Pgd (110548137). Alternatively: 6-Phospho-D-gluconate + NAD+ <=> D-Ribulose 5-phosphate + CO2 + NADH + H+ (R10221, EC 1.1.1.343). Catalysed by 6-phosphogluconate dehydrogenase: 110545918, Pgd.
4. D-Ribulose 5-phosphate <=> D-Xylulose 5-phosphate (R01529, EC 5.1.3.1). Catalysed by ribulose-phosphate 3-epimerase: Rpe (110544041).
5. From the product of step 3: D-Ribulose 5-phosphate <=> D-Ribose 5-phosphate. D-Ribose 5-phosphate <=> D-Ribulose 5-phosphate (R01056, EC 5.3.1.6). Catalysed by ribose 5-phosphate isomerase A: Rpia (110561218).
6. D-Ribose 5-phosphate + D-Xylulose 5-phosphate <=> Sedoheptulose 7-phosphate + D-Glyceraldehyde 3-phosphate. Sedoheptulose 7-phosphate + D-Glyceraldehyde 3-phosphate <=> D-Ribose 5-phosphate + D-Xylulose 5-phosphate (R01641, EC 2.2.1.1). Catalysed by transketolase: Tkt (110547574), Tktl1 (110562532), Tktl2 (110566140).
7. Sedoheptulose 7-phosphate + D-Glyceraldehyde 3-phosphate <=> D-Erythrose 4-phosphate + D-Fructose 6-phosphate (R08575, EC 2.2.1.2). Catalysed by transaldolase: Taldo1 (110553923).
8. D-Erythrose 4-phosphate + D-Xylulose 5-phosphate <=> D-Fructose 6-phosphate + D-Glyceraldehyde 3-phosphate. D-Fructose 6-phosphate + D-Glyceraldehyde 3-phosphate <=> D-Erythrose 4-phosphate + D-Xylulose 5-phosphate (R01067, EC 2.2.1.1). Catalysed by transketolase: Tkt, Tktl1, Tktl2.
9. D-Fructose 6-phosphate <=> alpha-D-Glucose 6-phosphate. alpha-D-Glucose 6-phosphate <=> D-Fructose 6-phosphate (R13199, EC 5.3.1.9). Catalysed by glucose-6-phosphate isomerase: Gpi (110551286).
10. alpha-D-Glucose 6-phosphate <=> beta-D-Glucose 6-phosphate (R02739, EC 5.3.1.9). Catalysed by glucose-6-phosphate isomerase: Gpi.

## Glycolysis (Embden-Meyerhof pathway), glucose => pyruvate (module M00001, complete in this genome)
1. alpha-D-Glucose <=> alpha-D-Glucose 6-phosphate. ATP + alpha-D-Glucose <=> ADP + alpha-D-Glucose 6-phosphate (R01786, EC 2.7.1.1, 2.7.1.2). Catalysed by hexokinase: Hk3 (110549757), Hk2 (110561607), Hk1 (110563779), Hkdc1 (110563780); glucokinase: Gck (110546096). Alternatively: alpha-D-Glucose + ADP <=> alpha-D-Glucose 6-phosphate + AMP (R09085, EC 2.7.1.147). Catalysed by ADP-dependent glucokinase: Adpgk (110549574).
2. alpha-D-Glucose 6-phosphate <=> D-Fructose 6-phosphate. Reaction R13199 (Gpi), as in step 9 of module M00004.
3. D-Fructose 6-phosphate <=> D-Fructose 1,6-bisphosphate. ATP + D-Fructose 6-phosphate <=> ADP + D-Fructose 1,6-bisphosphate (R00756, EC 2.7.1.11). Catalysed by 6-phosphofructokinase 1: Pfkl (110556091), Pfkm (110560092), Pfkp (110560913).
4. D-Fructose 1,6-bisphosphate <=> Glycerone phosphate + D-Glyceraldehyde 3-phosphate (R01068, EC 4.1.2.13). Catalysed by fructose-bisphosphate aldolase, class I: Aldoa (110547969), Aldoc (110550138), 110562403, Aldob (110566098).
5. Glycerone phosphate <=> D-Glyceraldehyde 3-phosphate. D-Glyceraldehyde 3-phosphate <=> Glycerone phosphate (R01015, EC 5.3.1.1). Catalysed by triosephosphate isomerase (TIM): Tpi1 (110548615), 110555484.
6. D-Glyceraldehyde 3-phosphate <=> 3-Phospho-D-glyceroyl phosphate. D-Glyceraldehyde 3-phosphate + Orthophosphate + NAD+ <=> 3-Phospho-D-glyceroyl phosphate + NADH + H+ (R01061, EC 1.2.1.12). Catalysed by glyceraldehyde 3-phosphate dehydrogenase (phosphorylating): Gapdh (110548566), 110550214, 110556344; glyceraldehyde-3-phosphate dehydrogenase (phosphorylating), spermatogenic: Gapdhs (110551561).
7. 3-Phospho-D-glyceroyl phosphate <=> 3-Phospho-D-glycerate. ATP + 3-Phospho-D-glycerate <=> ADP + 3-Phospho-D-glyceroyl phosphate (R01512, EC 2.7.2.3). Catalysed by phosphoglycerate kinase: Pgk1 (110540912), Pgk2 (110559801).
8. 3-Phospho-D-glycerate <=> 2-Phospho-D-glycerate. 2-Phospho-D-glycerate <=> 3-Phospho-D-glycerate (R01518, EC 5.4.2.11). Catalysed by 2,3-bisphosphoglycerate-dependent phosphoglycerate mutase: Pgam2 (110546101), Pgam1 (110556650), 110566373; bisphosphoglycerate/phosphoglycerate mutase: Bpgm (110561663).
9. 2-Phospho-D-glycerate <=> Phosphoenolpyruvate. 2-Phospho-D-glycerate <=> Phosphoenolpyruvate + H2O (R00658, EC 4.2.1.11). Catalysed by enolase 1/2/3: Eno2 (110548611), Eno1 (110555381), Eno3 (110557320); enolase 4: Eno4 (110552255).
10. Phosphoenolpyruvate <=> Pyruvate. ATP + Pyruvate <=> ADP + Phosphoenolpyruvate (R00200, EC 2.7.1.40). Catalysed by pyruvate kinase: Pkm (110549567); pyruvate kinase isozymes R/L: Pklr (110544999).

## O-glycan biosynthesis, mannose type (core M3) (module M00872, complete in this genome)
1. Dolichyl phosphate D-mannose + [Protein]-L-serine <=> (Man)1 (Ser/Thr)1. Dolichyl phosphate D-mannose + [Protein]-L-serine <=> Dolichyl phosphate + G13027 (R07620, EC 2.4.1.109). Catalysed by dolichyl-phosphate-mannose-protein mannosyltransferase: Pomt2 (110558316), Pomt1 (110560153).
2. (Man)1 (Ser/Thr)1 <=> (GlcNAc)1 (Man)1 (Ser/Thr)1. UDP-N-acetyl-D-glucosamine + G13027 <=> UDP + G13087 (R11407, EC 2.4.1.312). Catalysed by protein O-mannose beta-1,4-N-acetylglucosaminyltransferase: Pomgnt2 (110554668).
3. (GlcNAc)1 (Man)1 (Ser/Thr)1 <=> O-mannose core M3. G13087 + UDP-N-acetyl-D-galactosamine <=> O-mannose core M3 + UDP (R12292, EC 2.4.1.313). Catalysed by beta-1,3-N-acetylgalactosaminyltransferase 2: B3galnt2 (110558133).
4. O-mannose core M3 <=> Phospho-core M3. O-mannose core M3 + ATP <=> Phospho-core M3 + ADP (R12293, EC 2.7.1.183). Catalysed by glycoprotein-mannosyl O6-kinase: Pomk (110566310).
5. New starting compound: CTP + D-Ribitol 5-phosphate <=> CDP-ribitol. CTP + D-Ribitol 5-phosphate <=> Diphosphate + CDP-ribitol (R02921, EC 2.7.7.40). Catalysed by D-ribitol-5-phosphate cytidylyltransferase: Crppa (110558072).
6. CDP-ribitol + Phospho-core M3 <=> (GalNAc)1 (GlcNAc)1 (Man)1 (Rib-ol)1 (P)2 (Ser/Thr)1. Phospho-core M3 + CDP-ribitol <=> G13093 + CMP (R12294, EC 2.7.8.-). Catalysed by fukutin: Fktn (110559439).
7. (GalNAc)1 (GlcNAc)1 (Man)1 (Rib-ol)1 (P)2 (Ser/Thr)1 <=> (GalNAc)1 (GlcNAc)1 (Man)1 (Rib-ol)2 (P)3 (Ser/Thr)1. G13093 + CDP-ribitol <=> G13094 + CMP (R12295, EC 2.7.8.-). Catalysed by fukutin-related protein: Fkrp (110552649).
8. (GalNAc)1 (GlcNAc)1 (Man)1 (Rib-ol)2 (P)3 (Ser/Thr)1 <=> (GalNAc)1 (GlcNAc)1 (Man)1 (Rib-ol)2 (Xyl)1 (P)3 (Ser/Thr)1. UDP-D-xylose + G13094 <=> UDP + G13095 (R12244, EC 2.4.2.61). Catalysed by alpha-dystroglycan beta1,4-xylosyltransferase: Rxylt1 (110541232), 132648666, 132648675.
9. (GalNAc)1 (GlcNAc)1 (Man)1 (Rib-ol)2 (Xyl)1 (P)3 (Ser/Thr)1 <=> (GalNAc)1 (GlcA)1 (GlcNAc)1 (Man)1 (Rib-ol)2 (Xyl)1 (P)3 (Ser/Thr)1. G13095 + UDP-D-glucuronate <=> G13096 + UDP (R12296, EC 2.4.1.-). Catalysed by beta-1,4-glucuronyltransferase 1: B4gat1 (110556483).
10. (GalNAc)1 (GlcA)1 (GlcNAc)1 (Man)1 (Rib-ol)2 (Xyl)1 (P)3 (Ser/Thr)1 <=> (GalNAc)1 (GlcA)1 (GlcNAc)1 (Man)1 (Rib-ol)2 (Xyl)2 (P)3 (Ser/Thr)1. G13096 + UDP-D-xylose <=> G13097 + UDP (R12297, EC 2.4.2.-). Catalysed by glycosyltransferase-like protein LARGE: Large2 (110549885), Large1 (110555085).
11. (GalNAc)1 (GlcA)1 (GlcNAc)1 (Man)1 (Rib-ol)2 (Xyl)2 (P)3 (Ser/Thr)1 <=> (GalNAc)1 (GlcA)2 (GlcNAc)1 (Man)1 (Rib-ol)2 (Xyl)2 (P)3 (Ser/Thr)1. G13097 + UDP-D-glucuronate <=> G13098 + UDP (R12298, EC 2.4.1.-). Catalysed by glycosyltransferase-like protein LARGE: Large2, Large1.

## De novo purine biosynthesis, PRPP + glutamine => IMP (module M00048, complete in this genome)
1. 5-Phospho-alpha-D-ribose 1-diphosphate + L-Glutamine <=> 5-Phosphoribosylamine. 5-Phosphoribosylamine + Diphosphate + L-Glutamate <=> L-Glutamine + 5-Phospho-alpha-D-ribose 1-diphosphate + H2O (R01072, EC 2.4.2.14). Catalysed by amidophosphoribosyltransferase: Ppat (110565015).
2. 5-Phosphoribosylamine <=> 5'-Phosphoribosylglycinamide. ATP + 5-Phosphoribosylamine + Glycine <=> ADP + Orthophosphate + 5'-Phosphoribosylglycinamide (R04144, EC 6.3.4.13). Catalysed by phosphoribosylamine--glycine ligase / phosphoribosylglycinamide formyltransferase / phosphoribosylformylglycinamidine cyclo-ligase: Gart (110541947).
3. 5'-Phosphoribosylglycinamide <=> 5'-Phosphoribosyl-N-formylglycinamide. 10-Formyltetrahydrofolate + 5'-Phosphoribosylglycinamide <=> Tetrahydrofolate + 5'-Phosphoribosyl-N-formylglycinamide (R04325, EC 2.1.2.2). Catalysed by phosphoribosylamine--glycine ligase / phosphoribosylglycinamide formyltransferase / phosphoribosylformylglycinamidine cyclo-ligase: Gart.
4. 5'-Phosphoribosyl-N-formylglycinamide <=> 2-(Formamido)-N1-(5'-phosphoribosyl)acetamidine. ATP + 5'-Phosphoribosyl-N-formylglycinamide + L-Glutamine + H2O <=> ADP + Orthophosphate + 2-(Formamido)-N1-(5'-phosphoribosyl)acetamidine + L-Glutamate (R04463, EC 6.3.5.3). Catalysed by phosphoribosylformylglycinamidine synthase: Pfas (110551719).
5. 2-(Formamido)-N1-(5'-phosphoribosyl)acetamidine <=> Aminoimidazole ribotide. ATP + 2-(Formamido)-N1-(5'-phosphoribosyl)acetamidine <=> ADP + Orthophosphate + Aminoimidazole ribotide (R04208, EC 6.3.3.1). Catalysed by phosphoribosylamine--glycine ligase / phosphoribosylglycinamide formyltransferase / phosphoribosylformylglycinamidine cyclo-ligase: Gart.
6. Aminoimidazole ribotide <=> 5-Carboxyamino-1-(5-phospho-D-ribosyl)imidazole. Reaction R07404. No gene is listed for this step.
7. 5-Carboxyamino-1-(5-phospho-D-ribosyl)imidazole <=> 1-(5-Phospho-D-ribosyl)-5-amino-4-imidazolecarboxylate. Reaction R07405. No gene is listed for this step.
* Alternative to steps 6-7: Aminoimidazole ribotide <=> 1-(5-Phospho-D-ribosyl)-5-amino-4-imidazolecarboxylate. 1-(5-Phospho-D-ribosyl)-5-amino-4-imidazolecarboxylate <=> Aminoimidazole ribotide + CO2 (R04209, EC 4.1.1.21). Catalysed by phosphoribosylaminoimidazole carboxylase / phosphoribosylaminoimidazole-succinocarboxamide synthase: Paics (110565016).
8. 1-(5-Phospho-D-ribosyl)-5-amino-4-imidazolecarboxylate <=> 1-(5'-Phosphoribosyl)-5-amino-4-(N-succinocarboxamide)-imidazole. ATP + 1-(5-Phospho-D-ribosyl)-5-amino-4-imidazolecarboxylate + L-Aspartate <=> ADP + Orthophosphate + 1-(5'-Phosphoribosyl)-5-amino-4-(N-succinocarboxamide)-imidazole (R04591, EC 6.3.2.6). Catalysed by phosphoribosylaminoimidazole carboxylase / phosphoribosylaminoimidazole-succinocarboxamide synthase: Paics.
9. 1-(5'-Phosphoribosyl)-5-amino-4-(N-succinocarboxamide)-imidazole <=> 1-(5'-Phosphoribosyl)-5-amino-4-imidazolecarboxamide. 1-(5'-Phosphoribosyl)-5-amino-4-(N-succinocarboxamide)-imidazole <=> Fumarate + 1-(5'-Phosphoribosyl)-5-amino-4-imidazolecarboxamide (R04559, EC 4.3.2.2). Catalysed by adenylosuccinate lyase: Adsl (110550440).
10. 1-(5'-Phosphoribosyl)-5-amino-4-imidazolecarboxamide <=> 1-(5'-Phosphoribosyl)-5-formamido-4-imidazolecarboxamide. 10-Formyltetrahydrofolate + 1-(5'-Phosphoribosyl)-5-amino-4-imidazolecarboxamide <=> Tetrahydrofolate + 1-(5'-Phosphoribosyl)-5-formamido-4-imidazolecarboxamide (R04560, EC 2.1.2.3). Catalysed by phosphoribosylaminoimidazolecarboxamide formyltransferase / IMP cyclohydrolase: Atic (110557289).
11. 1-(5'-Phosphoribosyl)-5-formamido-4-imidazolecarboxamide <=> IMP. IMP + H2O <=> 1-(5'-Phosphoribosyl)-5-formamido-4-imidazolecarboxamide (R01127, EC 3.5.4.10). Catalysed by phosphoribosylaminoimidazolecarboxamide formyltransferase / IMP cyclohydrolase: Atic.

## Lysine degradation, lysine => saccharopine => acetoacetyl-CoA (module M00032, complete in this genome)
1. L-Lysine <=> N6-(L-1,3-Dicarboxypropyl)-L-lysine. N6-(L-1,3-Dicarboxypropyl)-L-lysine + NADP+ + H2O <=> L-Lysine + 2-Oxoglutarate + NADPH + H+ (R00716, EC 1.5.1.8). Catalysed by alpha-aminoadipic semialdehyde synthase: Aass (110560725).
2. N6-(L-1,3-Dicarboxypropyl)-L-lysine <=> L-2-Aminoadipate 6-semialdehyde. N6-(L-1,3-Dicarboxypropyl)-L-lysine + NAD+ + H2O <=> L-Glutamate + L-2-Aminoadipate 6-semialdehyde + NADH + H+ (R02313, EC 1.5.1.9). Catalysed by alpha-aminoadipic semialdehyde synthase: Aass.
3. L-2-Aminoadipate 6-semialdehyde <=> L-2-Aminoadipate. L-2-Aminoadipate 6-semialdehyde + NAD+ + H2O <=> L-2-Aminoadipate + NADH + H+ (R03102, EC 1.2.1.31). Catalysed by aldehyde dehydrogenase family 7 member A1: Aldh7a1 (110562122). Alternatively: L-2-Aminoadipate 6-semialdehyde + NADP+ + H2O <=> L-2-Aminoadipate + NADPH + H+ (R03103, EC 1.2.1.31). Catalysed by aldehyde dehydrogenase family 7 member A1: Aldh7a1.
4. L-2-Aminoadipate <=> 2-Oxoadipate. L-2-Aminoadipate + 2-Oxoglutarate <=> 2-Oxoadipate + L-Glutamate (R01939, EC 2.6.1.39). Catalysed by kynurenine/2-aminoadipate aminotransferase: Aadat (110543366).
5. 2-Oxoadipate + Enzyme N6-(lipoyl)lysine => [Dihydrolipoyllysine-residue succinyltransferase] S-glutaryldihydrolipoyllysine. 2-Oxoadipate + Enzyme N6-(lipoyl)lysine <=> [Dihydrolipoyllysine-residue succinyltransferase] S-glutaryldihydrolipoyllysine + CO2 (R01940, EC 1.2.4.-). Catalysed by 2-oxoadipate dehydrogenase E1 component: Dhtkd1 (110560545). Alternatively: 2-Oxoadipate + Thiamin diphosphate <=> 4-Carboxy-1-hydroxybutyryl-ThPP + CO2 (R13166, EC 1.2.4.-). Catalysed by 2-oxoadipate dehydrogenase E1 component: Dhtkd1. Then: 4-Carboxy-1-hydroxybutyryl-ThPP + Enzyme N6-(lipoyl)lysine <=> [Dihydrolipoyllysine-residue succinyltransferase] S-glutaryldihydrolipoyllysine + Thiamin diphosphate (R13167, EC 1.2.4.-). Catalysed by 2-oxoadipate dehydrogenase E1 component: Dhtkd1.
6. [Dihydrolipoyllysine-residue succinyltransferase] S-glutaryldihydrolipoyllysine => Glutaryl-CoA. Glutaryl-CoA + Enzyme N6-(dihydrolipoyl)lysine <=> CoA + [Dihydrolipoyllysine-residue succinyltransferase] S-glutaryldihydrolipoyllysine (R02571, EC 2.3.1.61). Catalysed by 2-oxoglutarate dehydrogenase E2 component (dihydrolipoamide succinyltransferase): Dlst.
* Alternative to steps 5-6: 2-Oxoadipate <=> Glutaryl-CoA. 2-Oxoadipate + CoA + NAD+ <=> Glutaryl-CoA + CO2 + NADH + H+ (R01933, EC 1.2.1.-). Catalysed by dihydrolipoyl dehydrogenase: Dld; 2-oxoglutarate dehydrogenase E2 component (dihydrolipoamide succinyltransferase): Dlst; 2-oxoadipate dehydrogenase E1 component: Dhtkd1.
7. New starting compound: Enzyme N6-(dihydrolipoyl)lysine <=> Enzyme N6-(lipoyl)lysine. Reaction R07618 (Dld), as in step 6 of module M00009.
8. From the product of step 6: Glutaryl-CoA <=> Crotonoyl-CoA. Glutaryl-CoA + Electron-transferring flavoprotein <=> Crotonoyl-CoA + Reduced electron-transferring flavoprotein + CO2 (R02488, EC 1.3.8.6). Catalysed by glutaryl-CoA dehydrogenase: Gcdh (110545827).
9. Crotonoyl-CoA <=> (S)-3-Hydroxybutanoyl-CoA. Reaction R03026 (Echs1, Ehhadh, Hadha), as in step 26 of module M00087.
10. (S)-3-Hydroxybutanoyl-CoA <=> Acetoacetyl-CoA. Reaction R01975 (Hadh, Ehhadh), as in step 27 of module M00087.

## Leucine degradation, leucine => acetoacetate + acetyl-CoA (module M00036, complete in this genome)
1. L-Leucine <=> 4-Methyl-2-oxopentanoate. L-Leucine + 2-Oxoglutarate <=> 4-Methyl-2-oxopentanoate + L-Glutamate (R01090, EC 2.6.1.42). Catalysed by branched-chain amino acid aminotransferase: Bcat2 (110550486), Bcat1 (110558985).
2. 4-Methyl-2-oxopentanoate + Enzyme N6-(lipoyl)lysine => [Dihydrolipoyllysine-residue (2-methylpropanoyl)transferase] S-(3-methylbutanoyl)dihydrolipoyllysine. 4-Methyl-2-oxopentanoate + Thiamin diphosphate <=> 3-Methyl-1-hydroxybutyl-ThPP + CO2 (R07601, EC 1.2.4.4). Catalysed by 2-oxoisovalerate dehydrogenase E1 component subunit alpha: Bckdha (110561191); 2-oxoisovalerate dehydrogenase E1 component subunit beta: Bckdhb (110546461). Then: 3-Methyl-1-hydroxybutyl-ThPP + Enzyme N6-(lipoyl)lysine <=> [Dihydrolipoyllysine-residue (2-methylpropanoyl)transferase] S-(3-methylbutanoyl)dihydrolipoyllysine + Thiamin diphosphate (R07602, EC 1.2.4.4). Catalysed by 2-oxoisovalerate dehydrogenase E1 component subunit alpha: Bckdha; 2-oxoisovalerate dehydrogenase E1 component subunit beta: Bckdhb.
3. [Dihydrolipoyllysine-residue (2-methylpropanoyl)transferase] S-(3-methylbutanoyl)dihydrolipoyllysine <=> 3-Methylbutanoyl-CoA + Enzyme N6-(dihydrolipoyl)lysine. 3-Methylbutanoyl-CoA + Enzyme N6-(dihydrolipoyl)lysine <=> CoA + [Dihydrolipoyllysine-residue (2-methylpropanoyl)transferase] S-(3-methylbutanoyl)dihydrolipoyllysine (R04097, EC 2.3.1.168). Catalysed by 2-oxoisovalerate dehydrogenase E2 component (dihydrolipoyl transacylase): Dbt (110551865).
4. Enzyme N6-(dihydrolipoyl)lysine <=> Enzyme N6-(lipoyl)lysine. Reaction R07618 (Dld), as in step 6 of module M00009.
5. From the product of step 3: 3-Methylbutanoyl-CoA <=> 3-Methylcrotonyl-CoA. 3-Methylbutanoyl-CoA + FAD <=> 3-Methylcrotonyl-CoA + FADH2 (R04095, EC 1.3.8.4, 1.3.8.7). Catalysed by acyl-CoA dehydrogenase: Acadm; isovaleryl-CoA dehydrogenase: Ivd (110550617).
6. 3-Methylcrotonyl-CoA <=> 3-Methylglutaconyl-CoA. ATP + 3-Methylcrotonyl-CoA + HCO3- <=> ADP + Orthophosphate + 3-Methylglutaconyl-CoA (R04138, EC 6.4.1.4). Catalysed by 3-methylcrotonyl-CoA carboxylase alpha subunit: Mccc1 (110546355); 3-methylcrotonyl-CoA carboxylase beta subunit: Mccc2 (110542698).
7. 3-Methylglutaconyl-CoA <=> (S)-3-Hydroxy-3-methylglutaryl-CoA. (S)-3-Hydroxy-3-methylglutaryl-CoA <=> 3-Methylglutaconyl-CoA + H2O (R02085, EC 4.2.1.18). Catalysed by methylglutaconyl-CoA hydratase: Auh (110552350).
8. (S)-3-Hydroxy-3-methylglutaryl-CoA <=> Acetoacetate. (S)-3-Hydroxy-3-methylglutaryl-CoA <=> Acetyl-CoA + Acetoacetate (R01360, EC 4.1.3.4). Catalysed by hydroxymethylglutaryl-CoA lyase: Hmgcl (110545407), Hmgcll1 (110563621).

## Gluconeogenesis, oxaloacetate => fructose-6P (module M00003, complete in this genome)
1. Oxaloacetate <=> Phosphoenolpyruvate. GTP + Oxaloacetate <=> GDP + Phosphoenolpyruvate + CO2 (R00431, EC 4.1.1.32). Catalysed by phosphoenolpyruvate carboxykinase (GTP): Pck2 (110556525), Pck1 (110560872). Alternatively: ITP + Oxaloacetate <=> IDP + Phosphoenolpyruvate + CO2 (R00726, EC 4.1.1.32). Catalysed by phosphoenolpyruvate carboxykinase (GTP): Pck2, Pck1.
2. Phosphoenolpyruvate <=> 2-Phospho-D-glycerate. Reaction R00658 (Eno2, Eno1, Eno3, Eno4), as in step 9 of module M00001.
3. 2-Phospho-D-glycerate <=> 3-Phospho-D-glycerate. Reaction R01518 (Pgam2, Pgam1, 110566373, Bpgm), as in step 8 of module M00001.
4. 3-Phospho-D-glycerate <=> 3-Phospho-D-glyceroyl phosphate. Reaction R01512 (Pgk1, Pgk2), as in step 7 of module M00001.
5. 3-Phospho-D-glyceroyl phosphate <=> D-Glyceraldehyde 3-phosphate. Reaction R01061 (Gapdh, 110550214, 110556344, Gapdhs), as in step 6 of module M00001.
6. D-Glyceraldehyde 3-phosphate <=> Glycerone phosphate. Reaction R01015 (Tpi1, 110555484), as in step 5 of module M00001.
7. Glycerone phosphate + D-Glyceraldehyde 3-phosphate <=> D-Fructose 1,6-bisphosphate. Reaction R01068 (Aldoa, Aldoc, 110562403, Aldob), as in step 4 of module M00001.
8. D-Fructose 1,6-bisphosphate <=> D-Fructose 6-phosphate. D-Fructose 1,6-bisphosphate + H2O <=> D-Fructose 6-phosphate + Orthophosphate (R00762, EC 3.1.3.11). Catalysed by fructose-1,6-bisphosphatase I: 110563518, 110563520.

## N-glycan biosynthesis, complex type (module M00075, complete in this genome)
1. (GlcNAc)3 (Man)5 (Asn)1 <=> (GlcNAc)3 (Man)3 (Asn)1. G00013 + 2 H2O <=> G00014 + 2 alpha-D-Mannose (R05984, EC 3.2.1.114). Catalysed by alpha-mannosidase II: Man2a1 (110552374), Man2a2 (110553370).
